One subsystem of SRR9220211.asm1 (Gibbons-Lab/2021_microbiome_course_data), a genome-scale metabolic model of an organism or community that the file does not name: 8 reactions and 4 genes.
The model file names no subsystems; reactions are grouped by the subsystem or pathway that their identifiers have in BiGG, VMH, KEGG or MetaCyc, so a group may be only a fragment of its pathway.

reaction | equation | compartment | EC | gene rule | PMID
Carboxymycobactin secretion  to periplasm | Carboxymycobactin T (R=8 carbon, final carbon is carboxyl group) [cytosol] + H+ [periplasm] -> Carboxymycobactin T (R=8 carbon, final carbon is carboxyl group) [periplasm] + H+ [cytosol] | several | - | - | -
Carboxymycobactin secretion  to extracellular | Carboxymycobactin T (R=8 carbon, final carbon is carboxyl group) [periplasm] + H+ [periplasm] -> Carboxymycobactin T (R=8 carbon, final carbon is carboxyl group) [extracellular space] + H+ [cytosol] | several | - | - | -
Iron transport from ferric dicitrate via ABC system  periplasm | ATP [cytosol] + Fe(III)dicitrate [periplasm] + H2O [cytosol] -> ADP [cytosol] + Fe(III)dicitrate [cytosol] + H+ [cytosol] + Phosphate [cytosol] | several | - | k141_458_65 or k141_854_59 or (k141_458_65 and k141_458_67) | -
Ferric dicitrate chelation | 2 Citrate + Iron (Fe3+) <-> Fe(III)dicitrate | cytosol | - | none (spontaneous) | -
Ferrypioverdine  Pputida specific  Ton dependent transport | Ferrypyoverdine P putida KT2440 specific [extracellular space] + H+ [periplasm] -> Ferrypyoverdine P putida KT2440 specific [periplasm] + H+ [cytosol] | several | - | - | -
Ferrypyoverdine  dissociation reduction  Pputida specific | 2 Ferrypyoverdine P putida KT2440 specific + Reduced pyrroloquinoline-quinone <-> 2 Fe2+ + 2 H+ + Pyrroloquinoline-quinone + 2 Pyoverdine P putida specific | periplasm | - | - | -
Pyoverdine export system | ATP [cytosol] + H2O [cytosol] + Pyoverdine P putida specific [periplasm] -> ADP [cytosol] + H+ [cytosol] + Phosphate [cytosol] + Pyoverdine P putida specific [extracellular space] | several | - | k141_824_23 | -
Ferripyoverdine complex formation  P putida KT2440 specific | Iron (Fe3+) + Pyoverdine P putida specific <-> Ferrypyoverdine P putida KT2440 specific | extracellular space | - | none (spontaneous) | -

Genes: k141_458_65, k141_854_59, k141_458_67, k141_824_23

Subsystem: Iron uptake and metabolism